Pyrimidine synthesis in Campylobacter coli H56
Subsystem of AGORA2 Campylobacter coli H56, a genome-scale metabolic model of Campylobacter coli H56, version 2.01. It holds 9 reactions and 12 genes.

1. Carbamoyl-Phosphate Synthase (Glutamine-Hydrolysing), EC 6.3.5.5
   2 ATP + L-glutamine + H2O + Bicarbonate => 2 ADP + Carbamoyl phosphate + L-glutamate + 2 H+ + phosphate  (cytosol)
   Genes: 887312.3.14_4.peg or 887312.3.157_1.peg

2. aspartate carbamoyltransferase, EC 2.1.3.2
   L-aspartate + Carbamoyl phosphate => N-Carbamoyl-L-aspartate + H+ + phosphate  (cytosol)
   Genes: 887312.3.429_5.peg

3. Dihydroorotase, EC 3.5.2.3
   (S)-dihydroorotate + H2O <=> N-Carbamoyl-L-aspartate + H+  (cytosol)
   Genes: 887312.3.1580_6.peg

4. CTP Synthase (Glutamine), EC 6.3.4.2
   ATP + L-glutamine + H2O + UTP => ADP + CTP + L-glutamate + 2 H+ + phosphate  (cytosol)
   Genes: 887312.3.1294_19.peg

5. dihydoorotic acid dehydrogenase (quinone8), EC 1.3.5.2
   (S)-dihydroorotate + Ubiquinone-8 => Orotate + Ubiquinol-8  (cytosol)
   Genes: 887312.3.1180_7.peg

6. Orotidine-5-phosphate pyrophosphate phosphoribosyltransferase, EC 2.4.2.10
   Orotate + 5-Phospho-alpha-D-ribose 1-diphosphate => Orotidine 5-phosphate + Diphosphate  (cytosol)
   Genes: 887312.3.840_13.peg

7. Orotidine-5-Phosphate Decarboxylase, EC 4.1.1.23
   H+ + Orotidine 5-phosphate => CO2 + UMP  (cytosol)
   Genes: 887312.3.266_14.peg

8. dihydroorotic acid (menaquinone-8), EC 1.3.5.2
   (S)-dihydroorotate + Menaquinone 8 => Menaquinol 8 + Orotate  (cytosol)
   Genes: 887312.3.1180_7.peg

9. yUMP synthetase, EC 4.2.1.70
   alpha-D-Ribose 5-phosphate + uracil <=> H2O + Pseudouridine 5-phosphate  (cytosol)
   Genes: (CCO96_RS01020 and CCO96_RS06865) or unknown genes and WP_002785526.1 and CCO96_RS08685 and unknown genes

Genes: 887312.3.429_5.peg, 887312.3.14_4.peg, 887312.3.157_1.peg, 887312.3.1294_19.peg, 887312.3.1180_7.peg, 887312.3.1580_6.peg, 887312.3.266_14.peg, 887312.3.840_13.peg, CCO96_RS01020, CCO96_RS06865, WP_002785526.1, CCO96_RS08685